cleanWorkspace (franciscozorrilla/Chalmers-iGEM2018), a genome-scale metabolic model of an organism or community that the file does not name: subsystems with one or two reactions

Glutamate metabolism
1. glutamine synthetase (GLNS), EC 6.3.1.2
   ATP + L-Glutamate + Ammonium => ADP + L-Glutamine + Phosphate  (system)
2. glutamate synthase (NADPH) (GLUSy), EC 1.4.1.13
   2-Oxoglutarate + L-Glutamine + NADPH => 2 L-Glutamate + NADP+  (system)

Glyoxylate Metabolism
1. Glycolate dehydrogenase (NAD) (GLYCLTDx), EC 1.1.1.26, 1.1.1.29, 1.1.1.79
   Glyoxylate + NADH => Glycolate + NAD+  (system)
2. Glycolate dehydrogenase (NADP) (GLYCLTDy), EC 1.1.1.79
   Glyoxylate + NADPH => Glycolate + NADP+  (system)

Methylglyoxal Metabolism
1. methylglyoxal synthase (MGSA), EC 4.2.3.3
   Dihydroxyacetone phosphate => Methylglyoxal + Phosphate  (system)
2. aldose reductase (methylglyoxal) (ALR2), EC 1.1.1, 1.1.1.-
   Methylglyoxal + NADPH => Acetol + NADP+  (system)

tRNA charging
1. tyrosyl-tRNA synthetase (TYRTRS), EC 6.1.1.1
   ATP + L-Tyrosine => AMP + Diphosphate + L-Tyrosyl-tRNA(Tyr)  (system)
2. Valyl-tRNA synthetase (VALTRS), EC 6.1.1.9
   ATP + L-Valine => AMP + Diphosphate + L-Valyl-tRNA(Val)  (system)

Glycolysis / Gluconeogenesis
1. pyruvate:thiamin diphosphate acetaldehydetransferase (R00014), EC 1.2.4.1, 2.2.1.6, 4.1.1.1
   Pyruvate + Thiamine diphosphate => CO2 + 2-(alpha-Hydroxyethyl)thiamine diphosphate  (system)
2. enzyme N6-(dihydrolipoyl)lysine:NAD+ oxidoreductase (R07618), EC 1.8.1.4
   NAD+ + Enzyme N6-(dihydrolipoyl)lysine <=> NADH + Enzyme N6-(lipoyl)lysine  (system)

Nicotinate and nicotinamide metabolism
1. Deamido-NAD+:L-glutamine amido-ligase (AMP-forming) (R00257), EC 6.3.5.1
   ATP + Deamino-NAD+ + L-Glutamine + H2O => AMP + L-Glutamate + NAD+ + Diphosphate  (system)

Glutathione metabolism
1. glutathione:hydrogen-peroxide oxidoreductase (R00274), EC 1.11.1.9
   H2O2 + 2 Reduced glutathione => 2 H2O + Oxidized glutathione  (system)

Lysine degradation
1. L-Lysine 2,3-aminomutase (R00461), EC 5.4.3.2
   L-Lysine => (3S)-3,6-Diaminohexanoate  (system)

Thiamine metabolism
1. ATP:thiamine diphosphotransferase (R00619), EC 2.7.6.2
   ATP + Thiamine => AMP + Thiamine diphosphate  (system)
2. ATP:thiamine-diphosphate phosphotransferase (R00616), EC 2.7.4.15, 2.7.6.2
   ATP + Thiamine diphosphate => ADP + Thiamin triphosphate  (system)

Lysine biosynthesis
1. N6-(L-1,3-Dicarboxypropyl)-L-lysine:NAD+ oxidoreductase (R00715), EC 1.5.1.7
   H2O + NAD+ + N6-(L-1,3-Dicarboxypropyl)-L-lysine => 2-Oxoglutarate + L-Lysine + NADH  (system)
2. meso-2,6-diaminoheptanedioate:NADP+ oxidoreductase (deaminating) (R02755), EC 1.4.1.16
   meso-2,6-Diaminoheptanedioate + H2O + NADP+ <=> NADPH + Ammonium + L-2-Amino-6-oxoheptanedioate  (system)

Glyoxylate and dicarboxylate metabolism
1. Formate:tetrahydrofolate ligase (ADP-forming) (R00943), EC 6.3.4.3
   ATP + Formate + 5,6,7,8-Tetrahydrofolate => 10-Formyltetrahydrofolate + ADP + Phosphate  (system)

Glycerolipid metabolism
1. acyl-CoA:1-acyl-sn-glycerol-3-phosphate 2-O-acyltransferase (R02241), EC 2.3.1.51
   CoA + Phosphatidate => Acyl-CoA + 1-Acyl-sn-glycerol 3-phosphate  (system)
2. Digalactosyl-diacylglycerol galactohydrolase (R04470), EC 3.2.1.22
   H2O + Digalactosyl-diacylglycerol => D-Galactose + 1,2-Diacyl-3-beta-D-galactosyl-sn-glycerol  (system)

Pyruvate metabolism
1. (R)-S-Lactoylglutathione methylglyoxal-lyase (isomerizing) (R02530), EC 4.4.1.5
   (R)-S-Lactoylglutathione <=> Methylglyoxal + Glutathione  (system)

Tryptophan metabolism
1. serotonin O-methyltransferase (R02912), EC 2.1.1.-
   5-Methyltetrahydrofolate + 3-(2-Aminoethyl)-1H-indol-5-ol => Tetrahydrofolate + 5-Methoxytryptamine  (system)
2. rxn02781 (R03955), EC 2.1.1.-
   S-Adenosyl-L-methionine + Xanthurenic acid => S-Adenosyl-L-homocysteine + 8-Methoxykynurenate  (system)

Biotin metabolism
1. 6-Carboxyhexanoyl-CoA:L-alanine C-carboxyhexanoyltransferase (R03210), EC 2.3.1.47
   L-Alanine + 6-Carboxyhexanoyl-CoA => 8-Amino-7-oxononanoate + CO2 + CoA  (system)
2. Biotinyl-5'-AMP:apo-[carboxylase] ligase (AMP-forming) (R05145), EC 6.3.4.9, 6.3.4.10, 6.3.4.11, 6.3.4.15
   Biotinyl-5'-AMP + Apo-[carboxylase] => AMP + Holo-[carboxylase]  (system)

Benzoate degradation via hydroxylation
1. 4-Carboxymuconolactone carboxy-lyase (R03470), EC 4.1.1.44
   2-Carboxy-2,5-dihydro-5-oxofuran-2-acetate <=> CO2 + 2-Oxo-2,3-dihydrofuran-5-acetate  (system)

Selenoamino acid metabolism
1. O3-Acetyl-L-serine acetate-lyase (adding hydrogen sulfide) (R03601), EC 2.5.1.47
   O-Acetyl-L-serine + Selenide => Acetate + Selenocysteine  (system)
2. Se-Adenosylselenohomocysteine hydrolase (R04936), EC 3.3.1.1
   H2O + Se-Adenosylselenohomocysteine => Adenosine + Selenohomocysteine  (system)

Tyrosine metabolism
1. rxn02771 (R03943), EC 2.1.1.-
   S-Adenosyl-L-methionine + N-Methyltyramine => S-Adenosyl-L-homocysteine + Hordenine  (system)

Folate biosynthesis
1. 2-amino-4-hydroxy-6-(erythro-1,2,3-trihydroxypropyl) (R04286), EC 4.2.3.12
   2-Amino-4-hydroxy-6-(erythro-1,2,3-trihydroxypropyl)dihydropteridine => Triphosphate + 6-Pyruvoyltetrahydropterin  (system)

Ether lipid metabolism
1. Acetyl-CoA:1-alkyl-sn-glycero-3-phosphate 2-O-acetyltransferase (R04361), EC 2.3.1.51
   Acyl-CoA + 1-Alkyl-sn-glycero-3-phosphate => CoA + 2-Acyl-1-alkyl-sn-glycero-3-phosphate  (system)

Valine, leucine and isoleucine biosynthesis
1. (S)-2-Aceto-2-hydroxybutanoate pyruvate-lyase (carboxylating) (R04673), EC 2.2.1.6
   2-Oxobutanoate + 2-(alpha-Hydroxyethyl)thiamine diphosphate => (S)-2-Aceto-2-hydroxybutanoate + Thiamine diphosphate  (system)

Androgen and estrogen metabolism
1. rxn03260 (R04764), EC 2.1.1.-
   S-Adenosyl-L-methionine + 2-Hydroxyestradiol-17beta => S-Adenosyl-L-homocysteine + 2-Methoxyestradiol-17beta  (system)

Cyanoamino acid metabolism
1. Cyanoglycoside glucohydrolase (R04949), EC 3.2.1.21
   H2O + Cyanoglycoside <=> D-Glucose + Cyanohydrin  (system)

Phenylpropanoid biosynthesis
1. beta-D-Glucosyl-2-coumarinate glucohydrolase (R04998), EC 3.2.1.21
   H2O + cis-beta-D-Glucosyl-2-hydroxycinnamate => D-Glucose + cis-2-Hydroxycinnamate  (system)

Lipopolysaccharide biosynthesis
1. Endotoxin Synthesis (lauroyl transferase) (R05146), EC 2.3.1.-
   Lauroyl-KDO2-lipid IV(A) => Dodecanoyl-ACP (n-C12:0ACP) + Di[3-deoxy-D-manno-octulosonyl]-lipid IV(A)  (system)

Tetrachloroethene degradation
1. rxn03653 (R05351), EC 1.1.1.-
   CoA + NAD+ + Ethylene oxide => Acetyl-CoA + NADH  (system)

Terpenoid backbone biosynthesis
1. 1-Deoxy-D-xylulose-5-phosphate pyruvate-lyase (carboxylating) (R05636), EC 2.2.1.7
   Pyruvate + D-Glyceraldehyde 3-phosphate => CO2 + 1-deoxy-D-xylulose 5-phosphate  (system)

Glycosphingolipid biosynthesis - globo series
1. R05961, EC 3.2.1.22, 3.2.1.47
   H2O + Globotriaosylceramide <=> D-Galactose + Lactosylceramide  (system)

Bisphenol A degradation
1. rxn04700 (R06891), EC 1.1.1.-
   NAD+ + 1-(4'-Hydroxyphenyl)ethanol => NADH + 4'-Hydroxyacetophenone  (system)

Porphyrin and chlorophyll metabolism
1. coproporphyrinogen-III:S-adenosyl-L-methionine (R06895), EC 1.3.99.22
   2 S-Adenosyl-L-methionine + Coproporphyrinogen III => 2 CO2 + 2 L-Methionine + Protoporphyrinogen IX + 2 5'-Deoxyadenosine  (system)

1- and 2-Methylnaphthalene degradation
1. rxn04714 (R06905), EC 1.3.99.-
   Naphthyl-2-methyl-succinyl-CoA => Naphthyl-2-methylene-succinyl-CoA  (system)

Arachidonic acid metabolism
1. Glutathione: 5-HPETE oxidoreductase (R07034), EC 1.11.1.9
   2 Glutathione + 5(S)-HPETE => H2O + Glutathione disulfide + 5(S)-HETE  (system)
2. Glutathione: 15-HPETE oxidoreductase (R07035), EC 1.11.1.9
   2 Glutathione + 15(S)-HPETE => H2O + Glutathione disulfide + (15S)-15-Hydroxy-5,8,11-cis-13-trans-eicosatetraenoate  (system)

Linoleic acid metabolism
1. 13-HODE:NAD+ oxidoreductase (R07058)
   NAD+ + 13(S)-HODE => NADH + 13-OxoODE  (system)

Geraniol degradation
1. rxn07881 (R08092), EC 1.3.99.-
   FAD + 5-Methylhex-4-enoyl-CoA => FADH2 + (2E)-5-Methylhexa-2,4-dienoyl-CoA  (system)